Arginine biosynthesis in Pseudomonas putida KT2440
Subsystem of RA2 (SystemsBioinformatics/pub-data), a genome-scale metabolic model of Pseudomonas putida KT2440. It holds 20 reactions and 35 genes.

1. Urea amidohydrolase, EC 3.5.1.5
   H2O + Urea <=> CO2 + 2 Ammonia  (system)
   Genes: PP_2845 or PP_2844 or PP_2843

2. ATP:carbamate phosphotransferase, EC 2.7.2.2
   ATP + CO2 + Ammonia <=> ADP + Carbamoyl phosphate  (system)
   Genes: PP_0999

3. Carbamoyl-phosphate:L-ornithine carbamoyltransferase, EC 2.1.3.3
   L-Ornithine + Carbamoyl phosphate <=> Orthophosphate + L-Citrulline  (system)
   Genes: PP_1000 or PP_1079

4. L-Arginine iminohydrolase, EC 3.5.3.6
   H2O + L-Arginine <=> Ammonia + L-Citrulline  (system)
   Genes: PP_1001

5. L-Citrulline:L-aspartate ligase (AMP-forming), EC 6.3.4.5
   ATP + L-Aspartate + L-Citrulline <=> Diphosphate + AMP + N-(L-Arginino)succinate  (system)
   Genes: PP_1088

6. 2-(Nomega-L-arginino)succinate arginine-lyase (fumarate-forming), EC 4.3.2.1
   N-(L-Arginino)succinate <=> L-Arginine + Fumarate  (system)
   Genes: PP_0184

7. N-acetyl-L-citrulline amidohydrolase, EC 3.5.1.16
   H2O + N-Acetyl-L-citrulline <=> Acetate + L-Citrulline  (system)
   Genes: PP_3571 or PP_5186

8. N2-Acetyl-L-ornithine amidohydrolase, EC 3.5.1.14, 3.5.1.16
   H2O + N-Acetylornithine <=> Acetate + L-Ornithine  (system)
   Genes: PP_3571 or PP_5186

9. N2-Acetyl-L-ornithine:L-glutamate N-acetyltransferase, EC 2.3.1.35
   L-Glutamate + N-Acetylornithine <=> L-Ornithine + N-Acetyl-L-glutamate  (system)
   Genes: PP_1346

10. acetyl-CoA:L-glutamate N-acetyltransferase, EC 2.3.1.1
   Acetyl-CoA + L-Glutamate <=> CoA + N-Acetyl-L-glutamate  (system)
   Genes: PP_1346 or PP_0184 or PP_5185

11. ATP:N-acetyl-L-glutamate 5-phosphotransferase, EC 2.7.2.8
   ATP + N-Acetyl-L-glutamate <=> ADP + N-Acetyl-L-glutamate 5-phosphate  (system)
   Genes: PP_5289

12. N-acetyl-L-glutamate-5-semialdehyde:NADP+ 5-oxidoreductase (phosphrylating), EC 1.2.1.38
   NADP+ + Orthophosphate + N-Acetyl-L-glutamate 5-semialdehyde <=> NADPH + H+ + N-Acetyl-L-glutamate 5-phosphate  (system)
   Genes: PP_0432 or PP_3633

13. Urea:carbon-dioxide ligase (ADP-forming), EC 6.3.4.6
   ATP + Urea + HCO3- <=> ADP + Orthophosphate + Urea-1-carboxylate  (system)
   Genes: PP_2922 or PP_2921

14. L-glutamate:NAD+ oxidoreductase (deaminating), EC 1.4.1.2, 1.4.1.3
   H2O + NAD+ + L-Glutamate <=> NADH + Ammonia + 2-Oxoglutarate + H+  (system)
   Genes: PP_2080

15. L-Glutamate:NADP+ oxidoreductase (deaminating), EC 1.4.1.3, 1.4.1.4, 1.4.1.13
   H2O + NADP+ + L-Glutamate <=> NADPH + Ammonia + 2-Oxoglutarate + H+  (system)
   Genes: PP_0675 or PP_5076 or PP_5075

16. L-Alanine:2-oxoglutarate aminotransferase, EC 2.6.1.2
   2-Oxoglutarate + L-Alanine <=> Pyruvate + L-Glutamate  (system)
   Genes: PP_1872

17. L-Glutamate:ammonia ligase (ADP-forming), EC 6.3.1.2
   ATP + Ammonia + L-Glutamate <=> ADP + Orthophosphate + L-Glutamine  (system)
   Genes: PP_5046 or PP_4547 or PP_3148 or PP_5183 or PP_4399

18. L-glutamine amidohydrolase, EC 1.4.1.13, 1.4.7.1, 3.5.1.2, 3.5.1.38
   H2O + L-Glutamine <=> Ammonia + L-Glutamate  (system)
   Genes: PP_2453 or PP_4723 or PP_4724

19. L-Aspartate:2-oxoglutarate aminotransferase, EC 2.6.1.1
   2-Oxoglutarate + L-Aspartate <=> L-Glutamate + Oxaloacetate  (system)
   Genes: PP_4692 or PP_3786 or PP_1972

20. N2-Acetyl-L-ornithine:2-oxoglutarate aminotransferase, EC 2.6.1.11
   2-Oxoglutarate + N-Acetylornithine <=> L-Glutamate + N-Acetyl-L-glutamate 5-semialdehyde  (system)
   Genes: PP_0372

Genes: PP_2845, PP_2844, PP_2843, PP_0999, PP_2080, PP_0675, PP_5076, PP_5075, PP_5046, PP_4547, PP_3148, PP_5183, PP_4399, PP_2453, PP_4723, PP_4724, PP_1872, PP_1346, PP_0184, PP_5185, PP_4692, PP_3786, PP_1972, PP_1001, PP_3571, PP_5186, PP_2922, PP_2921, PP_1000, PP_1079, PP_1088, PP_0372, PP_5289, PP_0432, PP_3633